Cardiolipin Biosynthesis CL(18:2(9Z,12Z)/18:0/22:5(7Z,10Z,13Z,16Z,19Z)/22:6(4Z,7Z,10Z,13Z,16Z,19Z)) (PW300765)

Organism: Mus musculus
Category: Metabolic
Propagated by homology from PW219056

Description
Cardiolipin (CL) is an important component of the inner mitochondrial membrane where it constitutes about 20% of the total lipid composition. It is essential for the optimal function of numerous enzymes that are involved in mitochondrial energy metabolism (Wikipedia). Cardiolipin biosynthesis occurs mainly in the mitochondria, but there also exists an alternative synthesis route for CDP-diacylglycerol that takes place in the endoplasmic reticulum. This second route may supplement this pathway. All membrane-localized enzymes are coloured dark green in the image. First, dihydroxyacetone phosphate (or glycerone phosphate) from glycolysis is used by the cytosolic enzyme glycerol-3-phosphate dehydrogenase [NAD(+)] to synthesize sn-glycerol 3-phosphate. Second, the mitochondrial outer membrane enzyme glycerol-3-phosphate acyltransferase esterifies an acyl-group to the sn-1 position of sn-glycerol 3-phosphate to form 1-acyl-sn-glycerol 3-phosphate (lysophosphatidic acid or LPA). Third, the enzyme 1-acyl-sn-glycerol-3-phosphate acyltransferase converts LPA into phosphatidic acid (PA or 1,2-diacyl-sn-glycerol 3-phosphate) by esterifying an acyl-group to the sn-2 position of the glycerol backbone. PA is then transferred to the inner mitochondrial membrane to continue cardiolipin synthesis. Fourth, magnesium-dependent phosphatidate cytidylyltransferase catalyzes the conversion of PA into CDP-diacylglycerol. Fifth, CDP-diacylglycerol--glycerol-3-phosphate 3-phosphatidyltransferase synthesizes phosphatidylglycerophosphate (PGP). Sixth, phosphatidylglycerophosphatase and protein-tyrosine phosphatase dephosphorylates PGP to form phosphatidylglycerol (PG). Last, cardiolipin synthase catalyzes the synthesis of cardiolipin by transferring a phosphatidyl group from a second CDP-diacylglycerol to PG. It requires a divalent metal cation cofactor.

Proteins
Glycerol-3-phosphate dehydrogenase [NAD(+)], cytoplasmic (Gpd1, P13707); Glycerol-3-phosphate dehydrogenase [NAD(+)], cytoplasmic (Gpd1, Q5DTS5); 1-Acyl-sn-glycerol-3-phosphate acyltransferase epsilon (Agpat5, Q9D1E8); 1-acyl-sn-glycerol-3-phosphate acyltransferase epsilon (Agpat5, Q8CGN6); Phosphatidate cytidylyltransferase 2 (Cds2, Q99L43); Phosphatidate cytidylyltransferase 2 (Cds2, Q6NSU1); CDP-diacylglycerol--glycerol-3-phosphate 3-phosphatidyltransferase, mitochondrial (Pgs1, Q8BHF7); CDP-diacylglycerol--glycerol-3-phosphate 3-phosphatidyltransferase, mitochondrial (Pgs1, Q8R4R7); Phosphatidylglycerophosphatase and protein-tyrosine phosphatase 1 (Ptpmt1, Q66GT5); Phosphatidylglycerophosphatase and protein-tyrosine phosphatase 1 (Ptpmt1, Q9D622); Glycerol-3-phosphate acyltransferase; Cardiolipin synthase

Genes in the diagram
Gpam, Crls1

Metabolites
CDP-DG(18:2(9Z,12Z)/18:0); CDP-DG(22:5(7Z,10Z,13Z,16Z,19Z)/22:6(4Z,7Z,10Z,13Z,16Z,19Z)); Coenzyme A; Cytidine monophosphate; Cytidine triphosphate; Dihydroxyacetone phosphate; Glycerol 3-phosphate; Hydrogen Ion; Linoleoyl-CoA; LysoPA(18:2(9Z,12Z)/0:0); NAD; NADH; PA(18:2(9Z,12Z)/18:0); PG(16:0/16:0); PGP(18:2(9Z,12Z)/18:0); Phosphate; Pyrophosphate; Stearoyl-CoA; Water

Reactions among these elements
1. Dihydroxyacetone phosphate + NADH => Glycerol 3-phosphate + NAD; catalysed by Glycerol-3-phosphate dehydrogenase [NAD(+)], cytoplasmic (Gpd1)
2. Linoleoyl-CoA + Glycerol 3-phosphate => Coenzyme A + LysoPA(18:2(9Z,12Z)/0:0); catalysed by Glycerol-3-phosphate acyltransferase (Gpam), glycerol-3-phosphate acyltransferase
3. LysoPA(18:2(9Z,12Z)/0:0) + Stearoyl-CoA => PA(18:2(9Z,12Z)/18:0) + Coenzyme A; catalysed by 1-Acyl-sn-glycerol-3-phosphate acyltransferase epsilon (Agpat5)
4. Cytidine triphosphate + PA(18:2(9Z,12Z)/18:0) => Pyrophosphate + CDP-DG(18:2(9Z,12Z)/18:0); catalysed by Phosphatidate cytidylyltransferase 2 (Cds2)
5. CDP-DG(18:2(9Z,12Z)/18:0) + Glycerol 3-phosphate => PGP(18:2(9Z,12Z)/18:0) + Cytidine monophosphate; catalysed by CDP-diacylglycerol--glycerol-3-phosphate 3-phosphatidyltransferase, mitochondrial (Pgs1)